toxoflavin biosynthesis in an organism or community that the file does not name
Subsystem of CC (cumbof/muODE), a genome-scale metabolic model of an organism or community that the file does not name. It holds 5 reactions and 2 genes.

1. GTP 7,8-8,9-dihydrolase (diphosphate-forming), EC 3.5.4.25
   3 H2O + GTP -> PPi + 3 H+ + Formate + 2,5-Diamino-6-(5'-phosphoribosylamino)-4-pyrimidineone  (cytosol)
   Genes: CP102277_1_2222
   KEGG R00425; MetaNetX MNXR100455

2. 2,5-Diamino-6-hydroxy-4-(5-phosphoribosylamino)-pyrimidine 2-aminohydrolase, EC 3.5.4.26
   H2O + H+ + 2,5-Diamino-6-(5'-phosphoribosylamino)-4-pyrimidineone -> NH3 + 5-Amino-6--5-phosphoribosylaminouracil  (cytosol)
   Genes: CP102277_1_2224
   KEGG R03459; MetaNetX MNXR97435

3. 5-amino-6-(5-phosphoribitylamino)uracil:NADP+ 1'-oxidoreductase, EC 1.1.1.193
   NADP + 5-Amino-6--5-phosphoribitylaminouracil <-> H+ + NADPH + 5-Amino-6--5-phosphoribosylaminouracil  (cytosol)
   Genes: CP102277_1_2224
   KEGG R03458; MetaNetX MNXR95898

4. 2,5-diamino-6-ribitylamino-4(3H)-pyrimidinone 5'-phosphate deaminase, EC 3.5.4.26
   H2O + H+ + 2,5-diamino-6-ribitylamino-4(3H)-pyrimidinone 5'-phosphate -> NH3 + 5-Amino-6--5-phosphoribitylaminouracil  (cytosol)
   Genes: CP102277_1_2224
   KEGG R09377; MetaNetX MNXR112805

5. pyrimidine phosphatase, EC 3.1.3.104
   H2O + 5-Amino-6--5-phosphoribitylaminouracil -> Phosphate + 4--1-D-Ribitylamino-5-aminouracil  (cytosol)
   KEGG R07280; MetaNetX MNXR96145